One subsystem of SRR9220057.asm1 (Gibbons-Lab/2021_microbiome_course_data), a genome-scale metabolic model of an organism or community that the file does not name: 5 reactions and 5 genes.
The model file names no subsystems; reactions are grouped by the subsystem or pathway that their identifiers have in BiGG, VMH, KEGG or MetaCyc, so a group may be only a fragment of its pathway.

1. Dihydrofolate:NAD+ oxidoreductase, EC 1.5.1.3
   Folate + H+ + NADH → 7,8-Dihydrofolate + NAD+  (cytosol)
   Genes: k141_102_63 or k141_2834_48
   KEGG R02235; MetaNetX MNXR97399

2. Dihydroneopterin aldolase
   Dihydroneopterin → 2 Amino 4 hydroxy 6 hydroxymethyl 7 8 dihydropteridine + Glycolaldehyde  (cytosol)
   Genes: k141_142_9 or k141_612_21
   MetaNetX MNXR138235

3. Dihydropteroate synthase
   2 Amino 4 hydroxy 6 hydroxymethyl 7 8 dihydropteridine + 4-Aminobenzoate → Dihydropteroate + H2O  (cytosol)
   Genes: k141_770_46
   MetaNetX MNXR142732

4. 5,6,7,8-Tetrahydrofolate:NAD+ oxidoreductase, EC 1.5.1.3
   Folate + 2 H+ + 2 NADH → 2 NAD+ + 5,6,7,8-Tetrahydrofolate  (cytosol)
   Genes: k141_102_63 or k141_2834_48
   KEGG R00937; MetaNetX MNXR104809

5. 5,6,7,8-Tetrahydrofolate:NADP+ oxidoreductase, EC 1.5.1.3
   Folate + 2 H+ + 2 NADPH → 2 NADP+ + 5,6,7,8-Tetrahydrofolate  (cytosol)
   Genes: k141_102_63 or k141_2834_48
   KEGG R00940; MetaNetX MNXR104810

Subsystem: Folate biosynthesis